One subsystem of Gut microbiome atlas model msp_0023, a genome-scale metabolic model of Bacteroides caccae (metagenomic species pangenome msp_0023): 4 reactions.
The model file names no subsystems; reactions are grouped by the subsystem or pathway that their identifiers have in BiGG, VMH, KEGG or MetaCyc, so a group may be only a fragment of its pathway.

1. L-Glutamate racemase, EC 5.1.1.3
   L-Glutamate ⇌ D-Glutamate  (cytosol)

2. UDP-N-acetylmuramoyl-L-alanine:D-glutamate ligase(ADP-forming), EC 6.3.2.9
   ATP + D-Glutamate + UDP-N-acetylmuramoyl-L-alanine → ADP + Phosphate + H+ + UDP-N-acetylmuramoyl-L-alanyl-D-glutamate  (cytosol)

3. D-Glutamine amidohydrolase, EC 3.5.1.2, 3.5.1.35, 3.5.1.38
   H2O + D-Glutamine → NH3 + D-Glutamate  (cytosol)

4. UDP-N-acetylmuramate:L-alanine ligase (ADP-forming), EC 6.3.2.8
   ATP + L-Alanine + UDP-MurNAc → ADP + Phosphate + H+ + UDP-N-acetylmuramoyl-L-alanine  (cytosol)

Subsystem: D-Glutamine and D-glutamate metabolism